# Sulfur cycle - Lysobacter firmicutimachus
KEGG pathway lfh01320
Organism: Lysobacter firmicutimachus (Prokaryotes > Bacteria > other Gammaproteobacteria > Lysobacter)
Projected from a reference pathway through KEGG orthologs, so not all of it need apply to this organism.
Only part of this genome's gene assignments is listed here.
Class: Pathway map

Sulfur is one of the six most common chemical elements CHNOPS that constitute living organisms. This map shows a biogeochemical cycle of sulfur compounds and how different microorganisms are responsible for chemical transformations under different environments including atmospheric, hydrospheric and lithospheric environments. Details of chemical reactions and responsible enzymes are shown in map00920 for Sulfur metabolism. Here chemical transformations are represented by KEGG modules, including sulfur reduction from elemental sulfur to hydrogen sulfide by sulfur-reducing bacteria and archaea, sulfide oxidation from hydrogen sulfide to elemental sulfur by sulfur-oxidizing phototrophs, sulfur oxidataion from thiosulfate to sulfate by sulfur-oxidizing chemotrophs, dissimilatory sulfate reduction by sulfate-reducing bacteria and archaea, and assimilatory sulfate reduction by both prokaryotes and eukaryotes excluding animals.

Reactions
- Sulfate => Adenylyl sulfate. ATP + Sulfate <=> Diphosphate + Adenylyl sulfate (R00529, EC 2.7.7.4). Catalysed by bifunctional enzyme CysN/CysC: cysN (ABU614_22840); sulfate adenylyltransferase subunit 2: cysD (ABU614_22845).
- Adenylyl sulfate => 3'-Phosphoadenylyl sulfate. ATP + Adenylyl sulfate <=> ADP + 3'-Phosphoadenylyl sulfate (R00509, EC 2.7.1.25). Catalysed by bifunctional enzyme CysN/CysC: cysN.
- Sulfite => Hydrogen sulfide. Hydrogen sulfide + 3 NADP+ + 3 H2O <=> Sulfite + 3 NADPH + 3 H+ (R00858, EC 1.8.1.2). Catalysed by sulfite reductase (NADPH) hemoprotein beta-component: cysI (ABU614_22860).
- Hydrogen sulfide => L-Cysteine. O-Acetyl-L-serine + Hydrogen sulfide <=> L-Cysteine + Acetate (R00897, EC 2.5.1.47). Catalysed by cysteine synthase: cysK (ABU614_00600), cysK (ABU614_22880).
